Lahtvee2016 - Automatically generated model for S. cerevisiae - temp36_2 (BioModels MODEL1511100026): Salvage pathways
Organism: Saccharomyces cerevisiae
52 reactions.

reaction | equation | compartment | EC | gene rule | PMID
Adenylate kinase cytosolic | AMP + ATP <=> 2 ADP | cytosol | 2.7.4.3 | - | -
Adenylate kinase cytosolic | AMP + GTP <=> ADP + GDP | cytosol | 2.7.4.3 | - | -
AMP deaminase | AMP + H2O => D-ribose 5-phosphate + adenine | cytosol | 3.5.4.6 | - | -
Adenine phosphoribosyltransferase 1 | 5-phospho-alpha-D-ribose 1-diphosphate + adenine => AMP + diphosphate | cytosol | 2.4.2.7 | - | -
Purine nucleoside phosphorylase | deoxyadenosine + phosphate <=> 2-deoxyribose 1-phosphate + adenine | cytosol | 2.4.2.1 | - | -
Purine nucleoside phosphorylase | deoxyinosine + phosphate <=> 2-deoxyribose 1-phosphate + hypoxanthine | cytosol | 2.4.2.1 | - | -
Purine nucleoside phosphorylase | deoxyguanosine + phosphate <=> 2-deoxyribose 1-phosphate + guanine | cytosol | 2.4.2.1 | - | -
Hypoxanthine-guanine phosphoribosyltransferase | 5-phospho-alpha-D-ribose 1-diphosphate + guanine => GMP + diphosphate | cytosol | 2.4.2.8 | - | -
5'-nucleotidase | GMP + H2O => guanosine + phosphate | cytosol | 3.1.3.5 | - | -
Purine nucleoside phosphorylase | alpha-D-ribose 1-phosphate + guanine <=> guanosine + phosphate | cytosol | 2.4.2.1 | - | -
Guanosine kinase | guanosine + ATP => GMP + ADP | cytosol | 2.7.1.73 | - | -
Hypoxanthine-guanine phosphoribosyltransferase | 5-phospho-alpha-D-ribose 1-diphosphate + hypoxanthine => IMP + diphosphate | cytosol | 2.4.2.8 | - | -
Purine nucleoside phosphorylase | alpha-D-ribose 1-phosphate + hypoxanthine <=> inosine + phosphate | cytosol | 2.4.2.1 | - | -
Inosine kinase | inosine + ATP => IMP + ADP | cytosol | 2.7.1.73 | - | -
Purine nucleoside phosphorylase | alpha-D-ribose 1-phosphate + adenine <=> adenosine + phosphate | cytosol | 2.4.2.1 | - | -
Adenosine kinase | adenosine + ATP => AMP + ADP | cytosol | 2.7.1.20 | - | -
CMP glycosylase | CMP + H2O => cytosine + D-ribose 5-phosphate | cytosol | 3.2.2.10 | - | -
Ribonucleoside-diphosphate reductase large chain 1 | ADP + reduced thioredoxin => dADP + H2O + oxidized thioredoxin | cytosol | 1.17.4.1 | - | -
Adenylate kinase, dAMP kinase | dAMP + ATP <=> ADP + dADP | cytosol | 2.7.4.11 | - | -
Nucleoside diphosphate kinase | dADP + ATP <=> ADP + dATP | cytosol | 2.7.4.6 | - | -
Ribonucleoside-diphosphate reductase large chain 1 | GDP + reduced thioredoxin => dGDP + H2O + oxidized thioredoxin | cytosol | 1.17.4.1 | - | -
Nucleoside diphosphate kinase | dGDP + ATP <=> ADP + dGTP | cytosol | 2.7.4.6 | - | -
Nucleoside triphosphatase | dGTP + 3 H2O => deoxyguanosine + 3 phosphate | cytosol | 3.6.1.- | - | -
Ribonucleoside-diphosphate reductase large chain 1 | CDP + reduced thioredoxin => dCDP + H2O + oxidized thioredoxin | cytosol | 1.17.4.1 | - | -
Nucleoside diphosphate kinase | ATP + dCDP <=> ADP + dCTP | cytosol | 2.7.4.6 | - | -
Ribonucleoside-diphosphate reductase large chain 1 | UDP + reduced thioredoxin => dUDP + H2O + oxidized thioredoxin | cytosol | 1.17.4.1 | - | -
Uridylate kinase | ATP + dUMP <=> ADP + dUDP | cytosol | 2.7.4.- | - | -
Nucleoside diphosphate kinase | ATP + dUDP <=> ADP + dUTP | cytosol | 2.7.4.6 | - | -
Ribonucleoside-diphosphate reductase large chain 2 | ADP + reduced thioredoxin => dADP + H2O + oxidized thioredoxin | cytosol | 1.17.4.1 | - | -
5'-nucleotidase | dUMP + H2O => deoxyuridine + phosphate | cytosol | 3.1.3.5 | - | -
5'-nucleotidase | dTMP + H2O => thymidine + phosphate | cytosol | 3.1.3.5 | - | -
5'-nucleotidase | dAMP + H2O => deoxyadenosine + phosphate | cytosol | 3.1.3.5 | - | -
5'-nucleotidase | dGMP + H2O => deoxyguanosine + phosphate | cytosol | 3.1.3.5 | - | -
5'-nucleotidase | dCMP + H2O => deoxycytidine + phosphate | cytosol | 3.1.3.5 | - | -
5'-nucleotidase | AMP + H2O => adenosine + phosphate | cytosol | 3.1.3.5 | - | -
Uridine phosphorylase | uridine + phosphate <=> uracil + alpha-D-ribose 1-phosphate | cytosol | 2.4.2.3 | - | -
Purine nucleoside phosphorylase | alpha-D-ribose 1-phosphate + xanthine <=> xanthosine + phosphate | cytosol | 2.4.2.1 | - | -
Nucleoside triphosphatase | GTP + 3 H2O => guanosine + 3 phosphate | cytosol | 3.6.1.- | - | -
Ribonucleoside-triphosphate reductase | ATP + reduced thioredoxin => dATP + H2O + oxidized thioredoxin | cytosol | 1.17.4.2 | - | -
Ribonucleoside-triphosphate reductase | GTP + reduced thioredoxin => dGTP + H2O + oxidized thioredoxin | cytosol | 1.17.4.2 | - | -
Xanthine phosphoribosyltransferase 1 | 5-phospho-alpha-D-ribose 1-diphosphate + xanthine => xanthosine 5'-phosphate + diphosphate | cytosol | 2.4.2.- | - | -
5'-nucleotidase | xanthosine 5'-phosphate + H2O => xanthosine + phosphate | cytosol | 3.1.3.5 | - | -
Nucleoside diphosphate kinase | ATP + UDP <=> ADP + UTP | cytosol | 2.7.4.6 | - | -
Ribonucleoside-triphosphate reductase | UTP + reduced thioredoxin => dUTP + H2O + oxidized thioredoxin | cytosol | 1.17.4.2 | - | -
Nucleoside diphosphate kinase | ATP + CDP <=> ADP + CTP | cytosol | 2.7.4.6 | - | -
Ribonucleoside-triphosphate reductase | CTP + reduced thioredoxin => dCTP + H2O + oxidized thioredoxin | cytosol | 1.17.4.2 | - | -
Nucleoside diphosphate kinase | dTDP + ATP <=> ADP + dTTP | cytosol | 2.7.4.6 | - | -
Nucleoside diphosphate kinase | GDP + ATP <=> ADP + GTP | cytosol | 2.7.4.6 | - | -
Adenylate kinase 2 | AMP + ATP <=> 2 ADP | mitochondria | 2.7.4.3 | - | -
Adenylate kinase 2 | AMP + GTP <=> ADP + GDP | mitochondria | 2.7.4.3 | - | -
Adenylate kinase cytosolic | AMP + ITP <=> IDP + ADP | cytosol | 2.7.4.3 | - | -
Nucleoside diphosphate kinase | IDP + ATP <=> ITP + ADP | cytosol | 2.7.4.6 | - | -